Cholesterol biosynthesis 2 in Homo sapiens
Subsystem of model_modified (SysBioChalmers/EnzymeConstrained_humanModels), a genome-scale metabolic model of Homo sapiens. It holds 4 reactions and 3 genes.

1. HMR_1533, EC 1.3.1.72
   5alpha-cholesta-7,24-dien-3beta-ol + H+ + NADPH -> lathosterol + NADP+  (cytosol)
   Genes: DHCR24
   Evidence: PMID 7946524

2. HMR 1557, EC 1.14.21.6
   H+ + lathosterol + NADH + O2 -> 2 H2O + NAD+ + provitamin D3  (cytosol)
   Genes: SC5D
   Evidence: PMID 11731337, 7946524

3. Cholesterol:NADP+ Delta7-Oxidoreductase, EC 1.3.1.21
   H+ + NADPH + provitamin D3 -> cholesterol + NADP+  (cytosol)
   Genes: DHCR7
   Evidence: PMID 15670717, 7946524, 9465114

4. HMR_1558, EC 1.14.21.6
   H+ + lathosterol + NADPH + O2 -> 2 H2O + NADP+ + provitamin D3  (cytosol)
   Genes: SC5D
   Evidence: PMID 11731337, 7946524